blankName (saracardoso/Metabolic_Models): Vitamin D metabolism
Organism: Homo sapiens
28 reactions and 10 genes.

reaction | equation | compartment | EC | gene rule | PMID
MAR02117 | H+ + NADPH + O2 + vitamin D3 => calcidiol + H2O + NADP+ | mitochondria | 1.14.13.- | CYP2E1 or CYP27A1 | 7937829 Closed in the default model.
MAR02138 | calcidiol + H+ + NADPH + O2 => (24R)-24,25-dihydroxycalciol + H2O + NADP+ | mitochondria | 1.14.13.126 | CYP24A1 | 12466393, 12485911
MAR02140 | (24R)-24,25-dihydroxycalciol + H+ + NADH + O2 => calcitetrol + H2O + NAD+ | mitochondria | 1.14.13.126 | CYP24A1 | - Closed in the default model.
MAR02143 | calcitetrol + H+ + NADPH + O2 => 24-oxo-1alpha,25-dihydroxyvitamin D3 + 2 H2O + NADP+ | mitochondria | 1.14.13.- | COQ6 or CYP2E1 or CYP4V2 | -
MAR02145 | 24-oxo-1alpha,25-dihydroxyvitamin D3 + H+ + NADPH + O2 => 24-oxo-1alpha,23,25-trihydroxyvitamin D3 + H2O + NADP+ | mitochondria | 1.14.13.- | COQ6 or CYP2E1 or CYP4V2 | 11012668
MAR08006 | (24R)-24,25-dihydroxycalciol + H+ + NADPH + O2 => calcitetrol + H2O + NADP+ | mitochondria | - | - | - Closed in the default model.
RE1309M | (24R)-24,25-dihydroxycalciol + H+ + NADH + O2 => 23S,25,26-trihydroxyvitamin D3 + H2O + NAD+ | mitochondria | 3.4.24.16 | CYP24A1 | 11012668
MAR02134 | 23S,25,26-trihydroxyvitamin D3 + O2 => 25-hydroxyvitamin D3-26,23-lactol + H2O2 | mitochondria | 1.14.13.- | COQ6 or CYP2E1 or CYP4V2 | 11012668
MAR02136 | 25-hydroxyvitamin D3-26,23-lactol + O2 => 25-hydroxyvitamin D3-26,23-lactone + H2O2 | mitochondria | 1.14.13.- | COQ6 or CYP2E1 or CYP4V2 | 11012668
MAR08008 | calcidiol + H+ + NADPH + O2 => calcitriol + H2O + NADP+ | mitochondria | - | LRP2 and CUBN and CYP27B1 and GC | - Closed in the default model.
MAR02130 | 23s,25-dihydroxyvitamin D3 + H2O + NADP+ => calcidiol + H+ + NADPH + O2 | mitochondria | 1.14.13.- | COQ6 or CYP2E1 or CYP4V2 | 11012668 Closed in the default model.
MAR02132 | 23s,25-dihydroxyvitamin D3 + H+ + NADH + O2 => 23S,25,26-trihydroxyvitamin D3 + H2O + NAD+ | mitochondria | 1.14.13.- | COQ6 or CYP2E1 or CYP4V2 | 11012668 Closed in the default model.
MAR07996 | H+ + NADPH + O2 + vitamin D2 => 25-hydroxyvitamin D2 + H2O + NADP+ | mitochondria | 1.14.13.15 | CYP27A1 | -
MAR07999 | 25-hydroxyvitamin D2 + H+ + NADPH + O2 => 24R,25-dihyoxyvitamin D2 + H2O + NADP+ | mitochondria | 1.14.13.126 | CYP24A1 | -
MAR08004 | 25-hydroxyvitamin D2 + H+ + NADPH + O2 => 1-alpha,25-dihydroxyvitamin D2 + H2O + NADP+ | mitochondria | - | LRP2 and CUBN and CYP27B1 and GC | - Closed in the default model.
MAR08011 | previtamin D3 => provitamin D3 | cytosol | - | - | - Closed in the default model.
MAR02114 | provitamin D3 => vitamin D3 | cytosol | - | - | -
MAR02115 | H+ + NADPH + O2 + vitamin D3 => calcidiol + H2O + NADP+ | cytosol | 1.14.13.159 | CYP2R1 | 15465040, 7937829
MAR02118 | calcidiol + H+ + NADPH + O2 => calcitriol + H2O + NADP+ | cytosol | 1.14.13.13 | LRP2 and CUBN and CYP27B1 and GC | 11856765, 12855575 Closed in the default model.
MAR02129 | calcidiol + H+ + NADPH + O2 => 23s,25-dihydroxyvitamin D3 + H2O + NADP+ | cytosol | 1.14.13.- | COQ6 or CYP2E1 or CYP4V2 | 11012668
MAR02131 | 23s,25-dihydroxyvitamin D3 + H+ + NADH + O2 => 23S,25,26-trihydroxyvitamin D3 + H2O + NAD+ | cytosol | 1.14.13.- | COQ6 or CYP2E1 or CYP4V2 | 11012668
MAR02133 | 23S,25,26-trihydroxyvitamin D3 + O2 => 25-hydroxyvitamin D3-26,23-lactol + H2O2 | cytosol | 1.14.13.- | COQ6 or CYP2E1 or CYP4V2 | 11012668
MAR02135 | 25-hydroxyvitamin D3-26,23-lactol + O2 => 25-hydroxyvitamin D3-26,23-lactone + H2O2 | cytosol | 1.14.13.- | COQ6 or CYP2E1 or CYP4V2 | 11012668
MAR02137 | calcidiol + H+ + NADPH + O2 => (24R)-24,25-dihydroxycalciol + H2O + NADP+ | cytosol | 1.14.13.126 | CYP24A1 | 12466393, 12485911
MAR02139 | (24R)-24,25-dihydroxycalciol + H+ + NADH + O2 => calcitetrol + H2O + NAD+ | cytosol | 1.14.13.126 | CYP24A1 | -
MAR02142 | calcitetrol + H+ + NADPH + O2 => 24-oxo-1alpha,25-dihydroxyvitamin D3 + 2 H2O + NADP+ | cytosol | 1.14.13.- | COQ6 or CYP2E1 or CYP4V2 | -
MAR02144 | 24-oxo-1alpha,25-dihydroxyvitamin D3 + H+ + NADPH + O2 => 24-oxo-1alpha,23,25-trihydroxyvitamin D3 + H2O + NADP+ | cytosol | 1.14.13.- | COQ6 or CYP2E1 or CYP4V2 | 11012668
MAR08014 | previtamin D3 => vitamin D3 | cytosol | - | - | - Closed in the default model.

Genes: CYP2R1, CYP2E1, CYP27A1, LRP2, CUBN, CYP27B1, GC, COQ6, CYP4V2, CYP24A1